# Metabolic pathways - Oceanobacillus iheyensis (part 3 of 7)
KEGG pathway oih01100
Organism: Oceanobacillus iheyensis (Prokaryotes > Bacteria > Bacilli > Oceanobacillus)
Derived from the reference map by orthology, which does not show that the pathway is active here.

Formaldehyde assimilation, ribulose monophosphate pathway (module M00345, complete in this genome)
2. D-arabino-Hex-3-ulose 6-phosphate <=> D-Fructose 6-phosphate (R05339, EC 5.3.1.27). Catalysed by 6-phospho-3-hexuloisomerase: OB2704, OB2807.
3. D-Fructose 6-phosphate <=> D-Fructose 1,6-bisphosphate. Reaction R00756 (pfk), as in step 3 of module M00001.
4. D-Fructose 1,6-bisphosphate <=> D-Glyceraldehyde 3-phosphate. Reaction R01068 (OB3245, OB3005), as in step 4 of module M00001.

Assimilatory sulfate reduction, sulfate => H2S (module M00176, complete in this genome)
1. Sulfate <=> Adenylyl sulfate. ATP + Sulfate <=> Diphosphate + Adenylyl sulfate (R00529, EC 2.7.7.4). Catalysed by sulfate adenylyltransferase: OB1659.
2. Adenylyl sulfate <=> 3'-Phosphoadenylyl sulfate. ATP + Adenylyl sulfate <=> ADP + 3'-Phosphoadenylyl sulfate (R00509, EC 2.7.1.25). Catalysed by adenylylsulfate kinase: OB1661.
3. 3'-Phosphoadenylyl sulfate <=> Sulfite. Thioredoxin + 3'-Phosphoadenylyl sulfate <=> Thioredoxin disulfide + Sulfite + Adenosine 3',5'-bisphosphate (R02021, EC 1.8.4.8). Catalysed by phosphoadenosine phosphosulfate reductase: cysH (OB1652).
4. Sulfite <=> Hydrogen sulfide. Hydrogen sulfide + 3 NADP+ + 3 H2O <=> Sulfite + 3 NADPH + 3 H+ (R00858, EC 1.8.1.2). Catalysed by sulfite reductase (NADPH) flavoprotein alpha-component: OB1653; sulfite reductase (NADPH) hemoprotein beta-component: OB1654.

Glycine cleavage system (module M00621, complete in this genome)
1. Glycine + Lipoylprotein <=> [Protein]-S8-aminomethyldihydrolipoyllysine + CO2 (R03425, EC 1.4.4.2). Catalysed by glycine cleavage system P protein (glycine dehydrogenase) subunit 1: OB1903; glycine cleavage system P protein (glycine dehydrogenase) subunit 2: OB1902.
2. [Protein]-S8-aminomethyldihydrolipoyllysine + Tetrahydrofolate <=> Dihydrolipoylprotein + 5,10-Methylenetetrahydrofolate + Ammonia (R04125, EC 2.1.2.10). Catalysed by glycine cleavage system T protein (aminomethyltransferase): OB1904.
3. Dihydrolipoylprotein <=> Lipoylprotein. Dihydrolipoylprotein + NAD+ <=> Lipoylprotein + NADH + H+ (R03815, EC 1.8.1.4). Catalysed by dihydrolipoyl dehydrogenase: pdhD, OB1867.
4. From the substrate of step 2: Glycine + Tetrahydrofolate <=> Ammonia + 5,10-Methylenetetrahydrofolate. Glycine + Tetrahydrofolate + NAD+ <=> 5,10-Methylenetetrahydrofolate + Ammonia + CO2 + NADH + H+ (R01221, EC 1.4.1.27). Catalysed by glycine cleavage system P protein (glycine dehydrogenase) subunit 1: OB1903; glycine cleavage system P protein (glycine dehydrogenase) subunit 2: OB1902; dihydrolipoyl dehydrogenase: pdhD, OB1867; glycine cleavage system T protein (aminomethyltransferase): OB1904; glycine cleavage system H protein: OB2388.

Leucine biosynthesis, 2-oxoisovalerate => 2-oxoisocaproate (module M00432, complete in this genome)
1. 3-Methyl-2-oxobutanoic acid + Acetyl-CoA <=> alpha-Isopropylmalate. alpha-Isopropylmalate + CoA <=> Acetyl-CoA + 3-Methyl-2-oxobutanoic acid + H2O (R01213, EC 2.3.3.13). Catalysed by 2-isopropylmalate synthase: leuA (OB2620).
2. alpha-Isopropylmalate => (2R,3S)-3-Isopropylmalate. alpha-Isopropylmalate <=> 2-Isopropylmaleate + H2O (R03968, EC 4.2.1.33). Catalysed by 3-isopropylmalate/(R)-2-methylmalate dehydratase large subunit: leuC (OB2618); 3-isopropylmalate/(R)-2-methylmalate dehydratase small subunit: leuD (OB2617). Then: (2R,3S)-3-Isopropylmalate <=> 2-Isopropylmaleate + H2O (R04001, EC 4.2.1.33). Catalysed by 3-isopropylmalate/(R)-2-methylmalate dehydratase large subunit: leuC; 3-isopropylmalate/(R)-2-methylmalate dehydratase small subunit: leuD.
3. (2R,3S)-3-Isopropylmalate <=> 4-Methyl-2-oxopentanoate. (2R,3S)-3-Isopropylmalate + NAD+ <=> (2S)-2-Isopropyl-3-oxosuccinate + NADH + H+ (R04426, EC 1.1.1.85). Catalysed by 3-isopropylmalate dehydrogenase: leuB (OB2619). Then: 4-Methyl-2-oxopentanoate + CO2 <=> (2S)-2-Isopropyl-3-oxosuccinate (R01652). Non-enzymatic.

Fatty acid biosynthesis, initiation (module M00082, complete in this genome)
1. Acetyl-CoA <=> Malonyl-CoA. ATP + Acetyl-CoA + HCO3- <=> ADP + Orthophosphate + Malonyl-CoA (R00742, EC 6.4.1.2). Catalysed by acetyl-CoA carboxylase, biotin carboxylase subunit: OB1696, accC (OB1885); acetyl-CoA carboxylase carboxyl transferase subunit alpha: accA (OB2173); acetyl-CoA carboxylase carboxyl transferase subunit beta: OB2174; acetyl-CoA carboxylase biotin carboxyl carrier protein: OB1697, accB (OB1886).
2. Malonyl-CoA <=> Malonyl-[acyl-carrier protein]. Malonyl-CoA + Acyl-carrier protein <=> CoA + Malonyl-[acyl-carrier protein] (R01626, EC 2.3.1.39). Catalysed by [acyl-carrier-protein] S-malonyltransferase: fabD (OB1523).
3. From the substrate of step 1: Acetyl-CoA <=> Acetyl-[acyl-carrier protein]. Reaction R01624. No gene is listed for this step.
4. Acetyl-[acyl-carrier protein] + Malonyl-[acyl-carrier protein] <=> Acetoacetyl-[acp]. Reaction R04355 (OB1205), as in step 1 of module M00083.
- Alternative to steps 3-4: Acetyl-CoA + Malonyl-[acyl-carrier protein] <=> Acetoacetyl-[acp]. Acetyl-CoA + Malonyl-[acyl-carrier protein] <=> Acetoacetyl-[acp] + CoA + CO2 (R10707, EC 2.3.1.180). Catalysed by 3-oxoacyl-[acyl-carrier-protein] synthase III: OB1204.

dTDP-L-Rha biosynthesis, Glc-1P => dTDP-L-Rha (module M00793, complete in this genome)
1. D-Glucose 1-phosphate <=> dTDP-glucose. dTTP + D-Glucose 1-phosphate <=> Diphosphate + dTDP-glucose (R02328, EC 2.7.7.24). Catalysed by glucose-1-phosphate thymidylyltransferase: OB1129, OB2421.
2. dTDP-glucose <=> dTDP-4-oxo-6-deoxy-D-glucose. dTDP-glucose <=> dTDP-4-oxo-6-deoxy-D-glucose + H2O (R06513, EC 4.2.1.46). Catalysed by dTDP-glucose 4,6-dehydratase: OB2420.
3. dTDP-4-oxo-6-deoxy-D-glucose <=> dTDP-4-dehydro-beta-L-rhamnose (R06514, EC 5.1.3.13). Catalysed by dTDP-4-dehydrorhamnose 3,5-epimerase: OB1127.
4. dTDP-4-dehydro-beta-L-rhamnose <=> dTDP-L-rhamnose. dTDP-L-rhamnose + NADP+ <=> dTDP-4-dehydro-beta-L-rhamnose + NADPH + H+ (R02777, EC 1.1.1.133). Catalysed by dTDP-4-dehydrorhamnose reductase: OB1128.

Glycogen biosynthesis, glucose-1P => glycogen/starch (module M00854, complete in this genome)
1. D-Glucose 1-phosphate <=> UDP-glucose. UTP + D-Glucose 1-phosphate <=> Diphosphate + UDP-glucose (R00289, EC 2.7.7.9). Catalysed by UTP--glucose-1-phosphate uridylyltransferase: OB2894, OB2930.
2. UDP-glucose <=> Amylose. Reaction R00292. No gene is listed for this step.
3. From the substrate of step 1: D-Glucose 1-phosphate <=> ADP-glucose. ATP + D-Glucose 1-phosphate <=> Diphosphate + ADP-glucose (R00948, EC 2.7.7.27). Catalysed by glucose-1-phosphate adenylyltransferase: OB0407, OB0408.
4. ADP-glucose <=> Amylose. ADP-glucose + Amylose <=> ADP + Amylose (R02421, EC 2.4.1.21). Catalysed by starch synthase: OB0409.
5. Amylose <=> Starch (R02110, EC 2.4.1.18). Catalysed by 1,4-alpha-glucan branching enzyme: OB0406.

Proline metabolism (module M00972, complete in this genome)
1. L-Ornithine <=> L-Glutamate 5-semialdehyde. L-Ornithine + 2-Oxoglutarate <=> L-Glutamate 5-semialdehyde + L-Glutamate (R00667, EC 2.6.1.13). Catalysed by ornithine--oxo-acid transaminase: rocD (OB2287).
2. L-Glutamate 5-semialdehyde <=> (S)-1-Pyrroline-5-carboxylate. L-Glutamate 5-semialdehyde <=> (S)-1-Pyrroline-5-carboxylate + H2O (R03314). Non-enzymatic.
3. (S)-1-Pyrroline-5-carboxylate <=> L-Proline. L-Proline + NAD+ <=> (S)-1-Pyrroline-5-carboxylate + NADH + H+ (R01248, EC 1.5.1.2). Catalysed by pyrroline-5-carboxylate reductase: OB0013. Alternatively: L-Proline + NADP+ <=> (S)-1-Pyrroline-5-carboxylate + NADPH + H+ (R01251, EC 1.5.1.2). Catalysed by pyrroline-5-carboxylate reductase: OB0013.
4. L-Proline <=> (S)-1-Pyrroline-5-carboxylate. L-Proline + Quinone <=> (S)-1-Pyrroline-5-carboxylate + Hydroquinone (R01253, EC 1.5.5.2). Catalysed by proline dehydrogenase: OB1350.

Thiamine salvage pathway, HMP/HET => TMP (module M00899, complete in this genome)
1. 5-(2-Hydroxyethyl)-4-methylthiazole <=> 4-Methyl-5-(2-phosphooxyethyl)thiazole. ATP + 5-(2-Hydroxyethyl)-4-methylthiazole <=> ADP + 4-Methyl-5-(2-phosphooxyethyl)thiazole (R04448, EC 2.7.1.50). Catalysed by hydroxyethylthiazole kinase: OB0473, OB0643.
2. New starting compound: 4-Amino-5-hydroxymethyl-2-methylpyrimidine <=> 4-Amino-2-methyl-5-(phosphooxymethyl)pyrimidine. ATP + 4-Amino-5-hydroxymethyl-2-methylpyrimidine <=> ADP + 4-Amino-2-methyl-5-(phosphooxymethyl)pyrimidine (R03471, EC 2.7.1.49). Catalysed by hydroxymethylpyrimidine/phosphomethylpyrimidine kinase: OB0474.
3. 4-Amino-2-methyl-5-(phosphooxymethyl)pyrimidine <=> 4-Amino-5-hydroxymethyl-2-methylpyrimidine diphosphate. ATP + 4-Amino-2-methyl-5-(phosphooxymethyl)pyrimidine <=> ADP + 4-Amino-5-hydroxymethyl-2-methylpyrimidine diphosphate (R04509, EC 2.7.4.7). Catalysed by hydroxymethylpyrimidine/phosphomethylpyrimidine kinase: OB0474.
4. 4-Amino-5-hydroxymethyl-2-methylpyrimidine diphosphate + 4-Methyl-5-(2-phosphooxyethyl)thiazole <=> Thiamin monophosphate. 4-Amino-5-hydroxymethyl-2-methylpyrimidine diphosphate + 4-Methyl-5-(2-phosphooxyethyl)thiazole <=> Diphosphate + Thiamin monophosphate (R03223, EC 2.5.1.3). Catalysed by thiamine-phosphate pyrophosphorylase: OB0472.

UDP-GalNAcA biosynthesis, UDP-GlcNAc => UDP-GalNAcA (module M01036, complete in this genome)
1. UDP-N-acetyl-alpha-D-glucosamine <=> UDP-N-acetyl-2-amino-2-deoxy-D-glucuronate. UDP-N-acetyl-alpha-D-glucosamine + 2 NAD+ + H2O <=> UDP-N-acetyl-2-amino-2-deoxy-D-glucuronate + 2 NADH + 2 H+ (R00421, EC 1.1.1.136). Catalysed by UDP-N-acetyl-D-glucosamine/UDP-N-acetyl-D-galactosamine dehydrogenase: OB2931; UDP-N-acetyl-D-glucosamine dehydrogenase: OB2080, OB2895.
2. UDP-N-acetyl-2-amino-2-deoxy-D-glucuronate <=> UDP-N-acetyl-D-galactosaminuronic acid (R08706, EC 5.1.3.45). Catalysed by UDP-N-acetylglucosamine/UDP-N-acetyl-alpha-D-glucosaminouronate 4-epimerase: OB2082.
3. From the substrate of step 1: UDP-N-acetyl-alpha-D-glucosamine <=> UDP-N-acetyl-D-galactosamine (R00418, EC 5.1.3.7). Catalysed by UDP-N-acetylglucosamine/UDP-N-acetyl-alpha-D-glucosaminouronate 4-epimerase: OB2082.
4. UDP-N-acetyl-D-galactosamine <=> UDP-N-acetyl-D-galactosaminuronic acid. UDP-N-acetyl-D-galactosamine + 2 NAD+ + H2O <=> UDP-N-acetyl-D-galactosaminuronic acid + 2 NADH + 2 H+ (R06894, EC 1.1.1.-). Catalysed by UDP-N-acetyl-D-glucosamine/UDP-N-acetyl-D-galactosamine dehydrogenase: OB2931.

C10-C20 isoprenoid biosynthesis, bacteria (module M00364, complete in this genome)
1. Dimethylallyl diphosphate + Isopentenyl diphosphate <=> Geranyl diphosphate. Dimethylallyl diphosphate + Isopentenyl diphosphate <=> Diphosphate + Geranyl diphosphate (R01658, EC 2.5.1.1). Catalysed by geranylgeranyl diphosphate synthase, type II: OB1877.
2. Geranyl diphosphate + Isopentenyl diphosphate <=> trans,trans-Farnesyl diphosphate. Geranyl diphosphate + Isopentenyl diphosphate <=> Diphosphate + trans,trans-Farnesyl diphosphate (R02003, EC 2.5.1.10). Catalysed by geranylgeranyl diphosphate synthase, type II: OB1877.
3. trans,trans-Farnesyl diphosphate + Isopentenyl diphosphate <=> Geranylgeranyl diphosphate. trans,trans-Farnesyl diphosphate + Isopentenyl diphosphate <=> Diphosphate + Geranylgeranyl diphosphate (R02061, EC 2.5.1.29). Catalysed by geranylgeranyl diphosphate synthase, type II: OB1877.

Proline biosynthesis, glutamate => proline (module M00015, complete in this genome)
1. L-Glutamate <=> L-Glutamyl 5-phosphate. ATP + L-Glutamate <=> ADP + L-Glutamyl 5-phosphate (R00239, EC 2.7.2.11). Catalysed by glutamate 5-kinase: proB (OB1052).
2. L-Glutamyl 5-phosphate <=> L-Glutamate 5-semialdehyde. L-Glutamate 5-semialdehyde + Orthophosphate + NADP+ <=> L-Glutamyl 5-phosphate + NADPH + H+ (R03313, EC 1.2.1.41). Catalysed by glutamate-5-semialdehyde dehydrogenase: proA (OB1053).
3. L-Glutamate 5-semialdehyde <=> (S)-1-Pyrroline-5-carboxylate. L-Glutamate 5-semialdehyde <=> (S)-1-Pyrroline-5-carboxylate + H2O (R03314). Non-enzymatic.
4. (S)-1-Pyrroline-5-carboxylate <=> L-Proline. Reaction R01251 (OB0013), as in step 3 of module M00972.

Arginine biosynthesis, ornithine => arginine (module M00844, complete in this genome)
1. Carbamoyl phosphate + L-Ornithine <=> L-Citrulline. Carbamoyl phosphate + L-Ornithine <=> Orthophosphate + L-Citrulline (R01398, EC 2.1.3.3). Catalysed by ornithine carbamoyltransferase: OB0460.
2. L-Citrulline + L-Aspartate <=> N-(L-Arginino)succinate. ATP + L-Citrulline + L-Aspartate <=> AMP + Diphosphate + N-(L-Arginino)succinate (R01954, EC 6.3.4.5). Catalysed by argininosuccinate synthase: argG (OB3129).
3. N-(L-Arginino)succinate <=> L-Arginine + Fumarate. N-(L-Arginino)succinate <=> Fumarate + L-Arginine (R01086, EC 4.3.2.1). Catalysed by argininosuccinate lyase: argH (OB3128).

Lipoic acid biosynthesis, animals and bacteria, octanoyl-ACP => dihydrolipoyl-H => dihydrolipoyl-E2 (module M00883, complete in this genome)
1. Octanoyl-[acp] <=> [Glycine cleavage system H]-N6-octanoyl-L-lysine. Octanoyl-[acp] + Glycine cleavage system H <=> [Glycine cleavage system H]-N6-octanoyl-L-lysine + Acyl-carrier protein (R12428, EC 2.3.1.181). Catalysed by lipoyl(octanoyl) transferase: OB1283.
2. [Glycine cleavage system H]-N6-octanoyl-L-lysine <=> Dihydrolipoylprotein. [Glycine cleavage system H]-N6-octanoyl-L-lysine + [Fe-S] cluster scaffold protein carrying a [4Fe-4S]2+ cluster + 2 S-Adenosyl-L-methionine + 2 Reduced [2Fe-2S] ferredoxin + 8 H+ <=> Dihydrolipoylprotein + [Fe-S] cluster scaffold protein + 2 Hydrogen sulfide + 4 Fe2+ + 2 L-Methionine + 2 5'-Deoxyadenosine + 2 Oxidized [2Fe-2S] ferredoxin (R12424, EC 2.8.1.8). Catalysed by lipoyl synthase: OB1284.
3. Dihydrolipoylprotein <=> Enzyme N6-(dihydrolipoyl)lysine. Dihydrolipoylprotein + Lipoyl-carrier protein E2 <=> Glycine cleavage system H + Enzyme N6-(dihydrolipoyl)lysine (R12432, EC 2.3.1.204). Catalysed by lipoyl-[GcvH]:protein N-lipoyltransferase: OB3021.

Cysteine biosynthesis, serine => cysteine (module M00021, complete in this genome)
1. L-Serine <=> O-Acetyl-L-serine. L-Serine + Acetyl-CoA <=> O-Acetyl-L-serine + CoA (R00586, EC 2.3.1.30). Catalysed by serine O-acetyltransferase: cysE (OB0098).
2. O-Acetyl-L-serine + Hydrogen sulfide <=> L-Cysteine. O-Acetyl-L-serine + Hydrogen sulfide <=> L-Cysteine + Acetate (R00897, EC 2.5.1.47). Catalysed by cysteine synthase: OB0084, OB1703.

GABA biosynthesis, eukaryotes, putrescine => GABA (module M00135, complete in this genome)
1. Putrescine <=> N-Acetylputrescine. Reaction R01156. No gene is listed for this step.
2. N-Acetylputrescine <=> N4-Acetylaminobutanal. N-Acetylputrescine + H2O + Oxygen <=> N4-Acetylaminobutanal + Ammonia + Hydrogen peroxide (R04025, EC 1.4.3.4). Catalysed by monoamine oxidase: OB1296.
3. N4-Acetylaminobutanal <=> 4-Acetamidobutanoate. N4-Acetylaminobutanal + NAD+ + H2O <=> 4-Acetamidobutanoate + NADH + H+ (R05050, EC 1.2.1.3). Catalysed by aldehyde dehydrogenase (NAD+): OB0222, OB0484, OB1857.
4. 4-Acetamidobutanoate <=> 4-Aminobutanoate. Reaction R01987. No gene is listed for this step.

Phosphate acetyltransferase-acetate kinase pathway, acetyl-CoA => acetate (module M00579, complete in this genome)
1. Acetyl-CoA <=> Acetyl phosphate. Acetyl-CoA + Orthophosphate <=> CoA + Acetyl phosphate (R00230, EC 2.3.1.8). Catalysed by phosphate acetyltransferase: OB3022.
2. Acetyl phosphate <=> Acetate. ATP + Acetate <=> ADP + Acetyl phosphate (R00315, EC 2.7.2.1). Catalysed by acetate kinase: ackA (OB2191).

UDP-GlcA/GalA biosynthesis, UDP-Glc => UDP-GlcA => UDP-GalA (module M00999, complete in this genome)
1. UDP-glucose <=> UDP-glucuronate. UDP-glucose + H2O + 2 NAD+ <=> UDP-glucuronate + 2 NADH + 2 H+ (R00286, EC 1.1.1.22). Catalysed by UDPglucose 6-dehydrogenase: OB2884, OB2929.
2. UDP-glucuronate <=> UDP-D-galacturonate (R01385, EC 5.1.3.6). Catalysed by UDP-glucuronate 4-epimerase: OB2883.

Heme biosynthesis, plants and bacteria, glutamate => heme (module M00121, partly present)
1. L-Glutamate <=> L-Glutamyl-tRNA(Glu). tRNA(Glu) + L-Glutamate + ATP <=> L-Glutamyl-tRNA(Glu) + Diphosphate + AMP (R05578, EC 6.1.1.24). Catalysed by nondiscriminating glutamyl-tRNA synthetase: OB0096.
2. L-Glutamyl-tRNA(Glu) <=> (S)-4-Amino-5-oxopentanoate. Reaction R04109 (hemA), as in step 1 of module M00926.
3. (S)-4-Amino-5-oxopentanoate <=> 5-Aminolevulinate. Reaction R02272 (OB0901, hemL), as in step 2 of module M00926.
4. 5-Aminolevulinate <=> Porphobilinogen. Reaction R00036 (hemB), as in step 3 of module M00926.
5. Porphobilinogen <=> Hydroxymethylbilane. Reaction R00084 (hemC), as in step 4 of module M00926.
6. Hydroxymethylbilane <=> Uroporphyrinogen III. Reaction R03165 (hemD, OB2067), as in step 5 of module M00926.
7. Uroporphyrinogen III <=> Coproporphyrinogen III. Reaction R03197 (hemE), as in step 6 of module M00926.
8. Coproporphyrinogen III <=> Protoporphyrinogen IX. Reaction R03220 or R06895. No gene is listed for this step.
9. Protoporphyrinogen IX <=> Protoporphyrin. Protoporphyrinogen IX + 3 Oxygen <=> Protoporphyrin + 3 Hydrogen peroxide (R03222, EC 1.3.3.4). Catalysed by protoporphyrinogen/coproporphyrinogen III oxidase: hemY.
10. Protoporphyrin <=> Heme. Protoporphyrin + Fe2+ <=> Heme + 2 H+ (R00310, EC 4.98.1.1). Catalysed by protoporphyrin/coproporphyrin ferrochelatase: hemH.

Menaquinone biosynthesis, chorismate (+ polyprenyl-PP) => menaquinol (module M00116, partly present)
1. Chorismate <=> Isochorismate (R01717, EC 5.4.4.2). Catalysed by isochorismate synthase: dhbC (OB0955); menaquinone-specific isochorismate synthase: menF (OB2326).
2. Isochorismate <=> 2-Succinyl-5-enolpyruvyl-6-hydroxy-3-cyclohexene-1-carboxylate. Isochorismate + 2-Oxoglutarate <=> 2-Succinyl-5-enolpyruvyl-6-hydroxy-3-cyclohexene-1-carboxylate + CO2 (R08165, EC 2.2.1.9). Catalysed by 2-succinyl-5-enolpyruvyl-6-hydroxy-3-cyclohexene-1-carboxylate synthase: menD (OB2325).
3. 2-Succinyl-5-enolpyruvyl-6-hydroxy-3-cyclohexene-1-carboxylate <=> (1R,6R)-6-Hydroxy-2-succinylcyclohexa-2,4-diene-1-carboxylate. 2-Succinyl-5-enolpyruvyl-6-hydroxy-3-cyclohexene-1-carboxylate <=> (1R,6R)-6-Hydroxy-2-succinylcyclohexa-2,4-diene-1-carboxylate + Pyruvate (R08166, EC 4.2.99.20). Catalysed by 2-succinyl-6-hydroxy-2,4-cyclohexadiene-1-carboxylate synthase: OB2324.
4. (1R,6R)-6-Hydroxy-2-succinylcyclohexa-2,4-diene-1-carboxylate <=> 2-Succinylbenzoate. 2-Succinylbenzoate + H2O <=> (1R,6R)-6-Hydroxy-2-succinylcyclohexa-2,4-diene-1-carboxylate (R04031, EC 4.2.1.113). Catalysed by o-succinylbenzoate synthase: OB2713.
5. 2-Succinylbenzoate <=> 2-Succinylbenzoyl-CoA. ATP + 2-Succinylbenzoate + CoA <=> AMP + Diphosphate + 2-Succinylbenzoyl-CoA (R04030, EC 6.2.1.26). Catalysed by o-succinylbenzoate---CoA ligase: menE (OB2322).
6. 2-Succinylbenzoyl-CoA <=> 1,4-Dihydroxy-2-naphthoyl-CoA. 2-Succinylbenzoyl-CoA <=> 1,4-Dihydroxy-2-naphthoyl-CoA + H2O (R07263, EC 4.1.3.36). Catalysed by naphthoate synthase: OB2323.
7. 1,4-Dihydroxy-2-naphthoyl-CoA <=> 1,4-Dihydroxy-2-naphthoate. Reaction R07262. No gene is listed for this step.
8. 1,4-Dihydroxy-2-naphthoate + all-trans-Polyprenyl diphosphate <=> Demethylmenaquinol. all-trans-Polyprenyl diphosphate + 1,4-Dihydroxy-2-naphthoate <=> Demethylmenaquinol + Diphosphate + CO2 (R10757, EC 2.5.1.74). Catalysed by 1,4-dihydroxy-2-naphthoate polyprenyltransferase: OB2327.
9. Demethylmenaquinol <=> Menaquinol. Demethylmenaquinol + S-Adenosyl-L-methionine <=> Menaquinol + S-Adenosyl-L-homocysteine (R09736, EC 2.1.1.163). Catalysed by demethylmenaquinone methyltransferase / 2-methoxy-6-polyprenyl-1,4-benzoquinol methylase: gerCB (OB1789).

Methionine biosynthesis, aspartate => homoserine => methionine (module M00017, partly present)
1. L-Aspartate <=> 4-Phospho-L-aspartate. Reaction R00480 (dapG, OB1871), as in step 1 of module M00525.
2. 4-Phospho-L-aspartate <=> L-Aspartate 4-semialdehyde. Reaction R02291 (asd), as in step 2 of module M00525.
3. L-Aspartate 4-semialdehyde <=> L-Homoserine. Reaction R01773 (OB0466), as in step 3 of module M00018. Alternatively: Reaction R01775 (OB0466), as in step 3 of module M00018.
4. L-Homoserine <=> O-Succinyl-L-homoserine. Succinyl-CoA + L-Homoserine <=> CoA + O-Succinyl-L-homoserine (R01777, EC 2.3.1.46). Catalysed by homoserine O-succinyltransferase/O-acetyltransferase: OB0438.
5. O-Succinyl-L-homoserine <=> L-Cystathionine. O-Succinyl-L-homoserine + L-Cysteine <=> L-Cystathionine + Succinate (R03260, EC 2.5.1.48). Catalysed by cystathionine gamma-synthase: OB2949.
6. From the product of step 3: L-Homoserine <=> O-Phospho-L-homoserine. Reaction R01771 (OB0464), as in step 4 of module M00018.
7. O-Phospho-L-homoserine <=> L-Cystathionine. Reaction R13363. No gene is listed for this step.
8. L-Cystathionine <=> L-Homocysteine. L-Cystathionine + H2O <=> L-Homocysteine + Ammonia + Pyruvate (R01286, EC 4.4.1.13). Catalysed by cysteine-S-conjugate beta-lyase: OB2338.
9. L-Homocysteine <=> L-Methionine. Reaction R00946 or R04405. No gene is listed for this step.

Pimeloyl-ACP biosynthesis, BioC-BioH pathway, malonyl-ACP => pimeloyl-ACP (module M00572, partly present)
1. Malonyl-[acyl-carrier protein] <=> Malonyl-[acp] methyl ester. Reaction R09543. No gene is listed for this step.
2. Malonyl-[acp] methyl ester <=> 3-Ketoglutaryl-[acp] methyl ester. Malonyl-[acp] methyl ester + Malonyl-[acyl-carrier protein] <=> 3-Ketoglutaryl-[acp] methyl ester + CO2 + Acyl-carrier protein (R10115, EC 2.3.1.179). Catalysed by 3-oxoacyl-[acyl-carrier-protein] synthase II: OB1205.
3. 3-Ketoglutaryl-[acp] methyl ester <=> 3-Hydroxyglutaryl-[acp] methyl ester. 3-Ketoglutaryl-[acp] methyl ester + NADPH + H+ <=> 3-Hydroxyglutaryl-[acp] methyl ester + NADP+ (R10116, EC 1.1.1.100). Catalysed by 3-oxoacyl-[acyl-carrier protein] reductase: OB0671, fabG, OB1618, OB2792, OB3475.
4. 3-Hydroxyglutaryl-[acp] methyl ester <=> Enoylglutaryl-[acp] methyl ester. 3-Hydroxyglutaryl-[acp] methyl ester <=> Enoylglutaryl-[acp] methyl ester + H2O (R10117, EC 4.2.1.59). Catalysed by 3-hydroxyacyl-[acyl-carrier-protein] dehydratase: OB2946.
5. Enoylglutaryl-[acp] methyl ester <=> Glutaryl-[acp] methyl ester. Enoylglutaryl-[acp] methyl ester + NADPH + H+ <=> Glutaryl-[acp] methyl ester + NADP+ (R10118, EC 1.3.1.10). Catalysed by enoyl-[acyl-carrier protein] reductase I: OB0223.
6. Glutaryl-[acp] methyl ester <=> 3-Ketopimeloyl-[acp] methyl ester. Glutaryl-[acp] methyl ester + Malonyl-[acyl-carrier protein] <=> 3-Ketopimeloyl-[acp] methyl ester + CO2 + Acyl-carrier protein (R10119, EC 2.3.1.179). Catalysed by 3-oxoacyl-[acyl-carrier-protein] synthase II: OB1205.
7. 3-Ketopimeloyl-[acp] methyl ester <=> 3-Hydroxypimeloyl-[acp] methyl ester. 3-Ketopimeloyl-[acp] methyl ester + NADPH + H+ <=> 3-Hydroxypimeloyl-[acp] methyl ester + NADP+ (R10120, EC 1.1.1.100). Catalysed by 3-oxoacyl-[acyl-carrier protein] reductase: OB0671, fabG, OB1618, OB2792, OB3475.
8. 3-Hydroxypimeloyl-[acp] methyl ester <=> Enoylpimeloyl-[acp] methyl ester. 3-Hydroxypimeloyl-[acp] methyl ester <=> Enoylpimeloyl-[acp] methyl ester + H2O (R10121, EC 4.2.1.59). Catalysed by 3-hydroxyacyl-[acyl-carrier-protein] dehydratase: OB2946.
9. Enoylpimeloyl-[acp] methyl ester <=> Pimeloyl-[acyl-carrier protein] methyl ester. Enoylpimeloyl-[acp] methyl ester + NADPH + H+ <=> Pimeloyl-[acyl-carrier protein] methyl ester + NADP+ (R10122, EC 1.3.1.10). Catalysed by enoyl-[acyl-carrier protein] reductase I: OB0223.
10. Pimeloyl-[acyl-carrier protein] methyl ester <=> Pimeloyl-[acyl-carrier protein]. Reaction R09725. No gene is listed for this step.

Leucine degradation, leucine => acetoacetate + acetyl-CoA (module M00036, partly present)
1. L-Leucine <=> 4-Methyl-2-oxopentanoate. L-Leucine + 2-Oxoglutarate <=> 4-Methyl-2-oxopentanoate + L-Glutamate (R01090, EC 2.6.1.42). Catalysed by branched-chain amino acid aminotransferase: OB2628.
2. 4-Methyl-2-oxopentanoate + Enzyme N6-(lipoyl)lysine => [Dihydrolipoyllysine-residue (2-methylpropanoyl)transferase] S-(3-methylbutanoyl)dihydrolipoyllysine. 4-Methyl-2-oxopentanoate + Thiamin diphosphate <=> 3-Methyl-1-hydroxybutyl-ThPP + CO2 (R07601, EC 1.2.4.4). Catalysed by 2-oxoisovalerate dehydrogenase E1 component subunit alpha: OB1866, OB2877; 2-oxoisovalerate dehydrogenase E1 component subunit beta: OB1865, OB2876. Then: 3-Methyl-1-hydroxybutyl-ThPP + Enzyme N6-(lipoyl)lysine <=> [Dihydrolipoyllysine-residue (2-methylpropanoyl)transferase] S-(3-methylbutanoyl)dihydrolipoyllysine + Thiamin diphosphate (R07602, EC 1.2.4.4). Catalysed by 2-oxoisovalerate dehydrogenase E1 component subunit alpha: OB1866, OB2877; 2-oxoisovalerate dehydrogenase E1 component subunit beta: OB1865, OB2876.
3. [Dihydrolipoyllysine-residue (2-methylpropanoyl)transferase] S-(3-methylbutanoyl)dihydrolipoyllysine <=> 3-Methylbutanoyl-CoA + Enzyme N6-(dihydrolipoyl)lysine. 3-Methylbutanoyl-CoA + Enzyme N6-(dihydrolipoyl)lysine <=> CoA + [Dihydrolipoyllysine-residue (2-methylpropanoyl)transferase] S-(3-methylbutanoyl)dihydrolipoyllysine (R04097, EC 2.3.1.168). Catalysed by 2-oxoisovalerate dehydrogenase E2 component (dihydrolipoyl transacylase): OB1864, OB2875.
4. Enzyme N6-(dihydrolipoyl)lysine <=> Enzyme N6-(lipoyl)lysine. Reaction R07618 (pdhD, OB1867), as in step 6 of module M00009.
5. From the product of step 3: 3-Methylbutanoyl-CoA <=> 3-Methylcrotonyl-CoA. 3-Methylbutanoyl-CoA + FAD <=> 3-Methylcrotonyl-CoA + FADH2 (R04095, EC 1.3.8.7). Catalysed by acyl-CoA dehydrogenase: OB0670, OB0674, OB2667.
6. 3-Methylcrotonyl-CoA <=> 3-Methylglutaconyl-CoA. Reaction R04138. No gene is listed for this step.
7. 3-Methylglutaconyl-CoA <=> (S)-3-Hydroxy-3-methylglutaryl-CoA. Reaction R02085. No gene is listed for this step.
8. (S)-3-Hydroxy-3-methylglutaryl-CoA <=> Acetoacetate. (S)-3-Hydroxy-3-methylglutaryl-CoA <=> Acetyl-CoA + Acetoacetate (R01360, EC 4.1.3.4). Catalysed by hydroxymethylglutaryl-CoA lyase: OB1343, OB3230.

De novo pyrimidine biosynthesis, glutamine (+ PRPP) => UMP (module M00051, partly present)
1. L-Glutamine <=> Carbamoyl phosphate. 2 ATP + L-Glutamine + HCO3- + H2O <=> 2 ADP + Orthophosphate + L-Glutamate + Carbamoyl phosphate (R00575, EC 6.3.5.5). Catalysed by carbamoyl-phosphate synthase large subunit: carB (OB1080), pyrAB (OB1491); carbamoyl-phosphate synthase small subunit: carA (OB1079), pyrAA (OB1490).
2. Carbamoyl phosphate <=> N-Carbamoyl-L-aspartate. Carbamoyl phosphate + L-Aspartate <=> Orthophosphate + N-Carbamoyl-L-aspartate (R01397, EC 2.1.3.2). Catalysed by aspartate carbamoyltransferase catalytic subunit: pyrB (OB1488).
3. N-Carbamoyl-L-aspartate <=> (S)-Dihydroorotate. (S)-Dihydroorotate + H2O <=> N-Carbamoyl-L-aspartate (R01993, EC 3.5.2.3). Catalysed by dihydroorotase: pyrC (OB1489), OB3205.
4. (S)-Dihydroorotate <=> Orotate. (S)-Dihydroorotate + NAD+ <=> Orotate + H+ + NADH (R01869, EC 1.3.1.14). Catalysed by dihydroorotate dehydrogenase electron transfer subunit: pyrDII (OB1492); dihydroorotate dehydrogenase (NAD+) catalytic subunit: pyrD (OB1493).
5. Orotate + 5-Phospho-alpha-D-ribose 1-diphosphate <=> Orotidine 5'-phosphate. Orotidine 5'-phosphate + Diphosphate <=> Orotate + 5-Phospho-alpha-D-ribose 1-diphosphate (R01870, EC 2.4.2.10). Catalysed by orotate phosphoribosyltransferase: pyrE (OB1495).
6. Orotidine 5'-phosphate <=> UMP. Orotidine 5'-phosphate <=> UMP + CO2 (R00965, EC 4.1.1.23). Catalysed by orotidine-5'-phosphate decarboxylase: pyrF (OB1494).

C5 isoprenoid biosynthesis, mevalonate pathway (module M00095, partly present)
1. Acetyl-CoA <=> Acetoacetyl-CoA. Reaction R00238 (OB0676, OB0689, OB2632, OB3013, OB2394, OB2672), as in step 28 of module M00087.
2. Acetoacetyl-CoA + Acetyl-CoA <=> (S)-3-Hydroxy-3-methylglutaryl-CoA. (S)-3-Hydroxy-3-methylglutaryl-CoA + CoA <=> Acetyl-CoA + H2O + Acetoacetyl-CoA (R01978, EC 2.3.3.10). Catalysed by hydroxymethylglutaryl-CoA synthase: OB2248.
3. (S)-3-Hydroxy-3-methylglutaryl-CoA <=> (R)-Mevalonate. Reaction R02082. No gene is listed for this step.
4. (R)-Mevalonate <=> (R)-5-Phosphomevalonate. ATP + (R)-Mevalonate <=> ADP + (R)-5-Phosphomevalonate (R02245, EC 2.7.1.36). Catalysed by mevalonate kinase: OB0225.
5. (R)-5-Phosphomevalonate <=> (R)-5-Diphosphomevalonate. ATP + (R)-5-Phosphomevalonate <=> ADP + (R)-5-Diphosphomevalonate (R03245, EC 2.7.4.2). Catalysed by phosphomevalonate kinase: OB0227.
6. (R)-5-Diphosphomevalonate <=> Isopentenyl diphosphate. ATP + (R)-5-Diphosphomevalonate <=> ADP + Orthophosphate + Isopentenyl diphosphate + CO2 (R01121, EC 4.1.1.33). Catalysed by diphosphomevalonate decarboxylase: OB0226.
7. Isopentenyl diphosphate <=> Dimethylallyl diphosphate (R01123, EC 5.3.3.2). Catalysed by isopentenyl-diphosphate Delta-isomerase: OB0537.

Semi-phosphorylative Entner-Doudoroff pathway, gluconate => glycerate-3P (module M00308, partly present)
1. D-Gluconic acid <=> 2-Dehydro-3-deoxy-D-gluconate. Reaction R01538. No gene is listed for this step.
2. 2-Dehydro-3-deoxy-D-gluconate <=> 2-Dehydro-3-deoxy-6-phospho-D-gluconate. ATP + 2-Dehydro-3-deoxy-D-gluconate <=> ADP + 2-Dehydro-3-deoxy-6-phospho-D-gluconate (R01541, EC 2.7.1.45). Catalysed by 2-dehydro-3-deoxygluconokinase: OB2698, OB3202.
3. 2-Dehydro-3-deoxy-6-phospho-D-gluconate <=> D-Glyceraldehyde 3-phosphate + Pyruvate (R05605, EC 4.1.2.14). Catalysed by 2-dehydro-3-deoxyphosphogluconate aldolase / (4S)-4-hydroxy-2-oxoglutarate aldolase: OB2214, OB2703.
4. D-Glyceraldehyde 3-phosphate <=> 3-Phospho-D-glyceroyl phosphate. Reaction R01061 (gapA, gap), as in step 6 of module M00001. Alternatively: Reaction R01063 (gap), as in step 6 of module M00001.
5. 3-Phospho-D-glyceroyl phosphate <=> 3-Phospho-D-glycerate. Reaction R01512 (pgk), as in step 7 of module M00001.

Pyrimidine deoxyribonucleotide biosynthesis, UDP => dTTP (module M00938, partly present)
1. UDP <=> dUDP. Reaction R02018 (OB3089, OB3087), as in step 7 of module M00053.
2. dUDP <=> dUTP. Reaction R02331 (ndk), as in step 8 of module M00053.
3. dUTP <=> dUMP. Reaction R02100. No gene is listed for this step.
4. dUMP <=> dTMP. dUMP + 5,10-Methylenetetrahydrofolate <=> Dihydrofolate + dTMP (R02101, EC 2.1.1.45). Catalysed by thymidylate synthase: OB1740.
5. dTMP <=> dTDP. ATP + dTMP <=> ADP + dTDP (R02094, EC 2.7.4.9). Catalysed by dTMP kinase: OB0036.
6. dTDP <=> dTTP. ATP + dTDP <=> ADP + dTTP (R02093, EC 2.7.4.6). Catalysed by nucleoside-diphosphate kinase: ndk.

NAD biosynthesis, tryptophan => quinolinate => NAD (module M00912, partly present)
1. L-Tryptophan <=> L-Formylkynurenine. L-Tryptophan + Oxygen <=> L-Formylkynurenine (R00678, EC 1.13.11.11). Catalysed by tryptophan 2,3-dioxygenase: OB0754.
2. L-Formylkynurenine <=> L-Kynurenine. L-Formylkynurenine + H2O <=> Formate + L-Kynurenine (R01959, EC 3.5.1.9). Catalysed by arylformamidase: OB0755.
3. L-Kynurenine <=> 3-Hydroxy-L-kynurenine. Reaction R01960. No gene is listed for this step.
4. 3-Hydroxy-L-kynurenine <=> 3-Hydroxyanthranilate. 3-Hydroxy-L-kynurenine + H2O <=> 3-Hydroxyanthranilate + L-Alanine (R02668, EC 3.7.1.3). Catalysed by kynureninase: OB0756.
5. 3-Hydroxyanthranilate <=> 2-Amino-3-carboxymuconate semialdehyde. Reaction R02665. No gene is listed for this step.
6. 2-Amino-3-carboxymuconate semialdehyde <=> Quinolinate. Quinolinate + H2O <=> 2-Amino-3-carboxymuconate semialdehyde (R04293). Non-enzymatic.
7. Quinolinate <=> Nicotinate D-ribonucleotide. Reaction R03348. No gene is listed for this step.
8. Nicotinate D-ribonucleotide <=> Deamino-NAD+. ATP + Nicotinate D-ribonucleotide <=> Diphosphate + Deamino-NAD+ (R03005, EC 2.7.7.18). Catalysed by nicotinate-nucleotide adenylyltransferase: nadD (OB1985).
9. Deamino-NAD+ <=> NAD+. ATP + Deamino-NAD+ + Ammonia <=> AMP + Diphosphate + NAD+ (R00189, EC 6.3.1.5). Catalysed by NAD+ synthase: OB0387.

Glucuronate degradation, glucuronate => pyruvate + glyceraldehyde-3P (module M00061, partly present)
1. D-Glucuronate <=> D-Fructuronate (R01482, EC 5.3.1.12). Catalysed by glucuronate isomerase: OB0367.
2. D-Fructuronate <=> D-Mannonate. Reaction R02454. No gene is listed for this step.
3. D-Mannonate <=> 2-Dehydro-3-deoxy-D-gluconate. D-Mannonate <=> 2-Dehydro-3-deoxy-D-gluconate + H2O (R05606, EC 4.2.1.8). Catalysed by mannonate dehydratase: OB3411.
4. 2-Dehydro-3-deoxy-D-gluconate <=> 2-Dehydro-3-deoxy-6-phospho-D-gluconate. Reaction R01541 (OB2698, OB3202), as in step 2 of module M00308.
5. 2-Dehydro-3-deoxy-6-phospho-D-gluconate <=> Pyruvate + D-Glyceraldehyde 3-phosphate. Reaction R05605 (OB2214, OB2703), as in step 3 of module M00308.

Homoprotocatechuate degradation, homoprotocatechuate => 2-oxohept-3-enedioate (module M00533, partly present)
1. 3,4-Dihydroxyphenylacetate <=> 2-Hydroxy-5-carboxymethylmuconate semialdehyde. Reaction R03303. No gene is listed for this step.
2. 2-Hydroxy-5-carboxymethylmuconate semialdehyde <=> 5-Carboxymethyl-2-hydroxymuconate. 2-Hydroxy-5-carboxymethylmuconate semialdehyde + NAD+ + H2O <=> 5-Carboxymethyl-2-hydroxymuconate + NADH + H+ (R04418, EC 1.2.1.60). Catalysed by 5-carboxymethyl-2-hydroxymuconic-semialdehyde dehydrogenase: OB2869.
3. 5-Carboxymethyl-2-hydroxymuconate <=> 5-Carboxy-2-oxohept-3-enedioate (R04379, EC 5.3.3.10). Catalysed by 5-carboxymethyl-2-hydroxymuconate isomerase: OB2864.
